Carnitine shuttle (peroxisomal) in Homo sapiens
Subsystem of blankName (saracardoso/Metabolic_Models), a genome-scale metabolic model of Homo sapiens. It holds 8 reactions and 7 genes.

1. MAR03027
   L-carnitine [cytosol] + malonyl-carnitin [peroxisome] → L-carnitine [peroxisome] + malonyl-carnitin [cytosol]
   Evidence: PMID 14598172, 18406340, 6361812, 8132483, 1735445, 1988962, 2351134, 2355017, 7892212
   MetaNetX MNXR105420 Closed in the default model.

2. MAR03035
   L-carnitine [cytosol] + O-propanoylcarnitine [peroxisome] ⇌ L-carnitine [peroxisome] + O-propanoylcarnitine [cytosol]
   Genes: SLC25A20 or SLC25A29
   MetaNetX MNXR96897

3. MAR03037, EC 2.3.1.137
   CoA + O-propanoylcarnitine ⇌ L-carnitine + propanoyl-CoA  (peroxisome)
   Genes: CRAT
   Evidence: PMID 2351134, 12562770
   MetaNetX MNXR124918

4. MAR03028, EC 2.3.1.21
   CoA + malonyl-carnitin → L-carnitine + malonyl-CoA  (peroxisome)
   Genes: CPT1A or CPT1C or CPT1B
   Evidence: PMID 1735445, 1988962, 2355017, 6361812, 7892212
   KEGG R01923; MetaNetX MNXR105343, MNXR107232 Closed in the default model.

5. MAR03029
   L-carnitine [cytosol] + O-acetylcarnitine [peroxisome] → L-carnitine [peroxisome] + O-acetylcarnitine [cytosol]
   Genes: CRAT
   Evidence: PMID 14598172, 1735445, 18406340, 1988962, 2351134, 2355017, 6361812, 7892212, 8132483
   MetaNetX MNXR96898 Closed in the default model.

6. MAR03030, EC 2.3.1.7
   CoA + O-acetylcarnitine → acetyl-CoA + L-carnitine  (peroxisome)
   Genes: CRAT
   Evidence: PMID 2351134, 12562770, 14598172, 2351134, 6361812, 8132483
   KEGG R02396; MetaNetX MNXR96926 Closed in the default model.

7. MAR03033
   L-carnitine [cytosol] + L-octanoylcarnitine [peroxisome] → L-carnitine [peroxisome] + L-octanoylcarnitine [cytosol]
   Genes: SLC25A20 or SLC25A29
   Evidence: PMID 14598172, 18406340, 6361812, 8132483, 1735445, 1988962, 2351134, 2355017, 7892212
   MetaNetX MNXR105416 Closed in the default model.

8. MAR03034, EC 2.3.1.137
   CoA + L-octanoylcarnitine → L-carnitine + octanoyl-CoA  (peroxisome)
   Genes: CROT
   Evidence: PMID 1735445, 1988962, 2355017, 6361812, 7892212
   KEGG R03779; MetaNetX MNXR108416, MNXR96425 Closed in the default model.